P1_B4 (Mvgnu/glyclact): Mannan Metabolism
Organism: an organism or community that the file does not name
4 reactions and 1 gene.
The model file names no subsystems; reactions are grouped by the subsystem or pathway that their identifiers have in BiGG, VMH, KEGG or MetaCyc, so a group may be only a fragment of its pathway.

1. Hydrolysis of galactomannan
   Galactomannan(n=4 repeat units mannose, alpha-1,4 man) + 3 H2O -> D-Galactose + 3 D-Mannose  (cytosol)
   Genes: PKLBCIOL_02902
   MetaNetX MNXR99988

2. Hydrolysis of galactomannan
   Galactomannan(n=6 repeat units mannose, alpha-1,4 man) + 5 H2O -> 2 D-Galactose + 4 D-Mannose  (cytosol)
   Genes: PKLBCIOL_02902
   MetaNetX MNXR99990

3. Hydrolysis of glucomannan
   Glucomannan (n=4 repeat units, glc beta-1,4 man) + 3 H2O -> D-Glucose + 3 D-Mannose  (cytosol)
   Genes: PKLBCIOL_02902
   MetaNetX MNXR100181

4. Hydrolysis of glucomannan
   Glucomannan (n=6 repeat units, glc beta-1,4 man) + 5 H2O -> 2 D-Glucose + 4 D-Mannose  (cytosol)
   Genes: PKLBCIOL_02902
   MetaNetX MNXR100183